Nucleotide salvage pathway in Streptococcus uberis 0140J
Subsystem of AGORA 1.03 Streptococcus uberis 0140J, a genome-scale metabolic model of Streptococcus uberis 0140J. It holds 4 reactions and 4 genes.

1. Adenine Phosphoribosyltransferase, EC 2.4.2.7, 2.4.2.8
   Adenine + 5-Phospho-alpha-D-ribose 1-diphosphate -> AMP + Diphosphate  (cytosol)
   Genes: g.405.peg.50

2. Guanine Phosphoribosyltransferase, EC 2.4.2.22, 2.4.2.7, 2.4.2.8
   Guanine + 5-Phospho-alpha-D-ribose 1-diphosphate -> GMP + Diphosphate  (cytosol)
   Genes: g.405.peg.499

3. Hypoxanthine Phosphoribosyltransferase (Hypoxanthine), EC 2.4.2.8
   Hypoxanthine + 5-Phospho-alpha-D-ribose 1-diphosphate -> IMP + Diphosphate  (cytosol)
   Genes: g.405.peg.499

4. uracil phosphoribosyltransferase, EC 2.4.2.9
   5-Phospho-alpha-D-ribose 1-diphosphate + uracil -> Diphosphate + UMP  (cytosol)
   Genes: (g.405.peg.1677 or g.405.peg.1603) and g.405.peg.1677

Genes: g.405.peg.50, g.405.peg.499, g.405.peg.1677, g.405.peg.1603